One subsystem of GCA_900447045.1 (dienerlab/2026_strain_course), a genome-scale metabolic model of an organism or community that the file does not name: 8 reactions and 7 genes.

- PPi + D-fructose-6-phosphate -> Phosphate + H+ + D-fructose-1,6-bisphosphate in the cytosol. diphosphate:D-fructose-6-phosphate 1-phosphotransferase (EC 2.7.1.90), encoded by UAWH01000005_1_41 or UAWH01000005_1_754 or UAWH01000014_1_558. KEGG R00764; MetaNetX MNXR106672.
- D-fructose-1,6-bisphosphate <-> Glycerone-phosphate + Glyceraldehyde3-phosphate in the cytosol. D-fructose-1,6-bisphosphate D-glyceraldehyde-3-phosphate-lyase (glycerone-phosphate-forming) (EC 4.1.2.13), encoded by UAWH01000005_1_303 or UAWH01000005_1_617 or UAWH01000014_1_220. KEGG R01068; MetaNetX MNXR99459.
- Sedoheptulose 1,7-bisphosphate <-> Glycerone-phosphate + D-Erythrose4-phosphate in the cytosol. Sedoheptulose 1,7-bisphosphate D-glyceraldehyde-3-phosphate-lyase (EC 4.1.2.13), encoded by UAWH01000005_1_303 or UAWH01000005_1_617 or UAWH01000014_1_220. KEGG R01829; MetaNetX MNXR99461.
- D-fructose-1-phosphate <-> Glycerone-phosphate + D-Glyceraldehyde in the cytosol. D-Fructose 1-phosphate D-glyceraldehyde-3-phosphate-lyase (EC 4.1.2.13), encoded by UAWH01000005_1_303 or UAWH01000005_1_617 or UAWH01000014_1_220. KEGG R02568; MetaNetX MNXR99460.
- 1,6-di-O-phosphonato-beta-D-fructofuranose <-> Glycerone-phosphate + Glyceraldehyde3-phosphate in the cytosol. beta-D-fructose-1,6-bisphosphate D-glyceraldehyde-3-phosphate-lyase (glycerone-phosphate-forming) (EC 4.1.2.13), encoded by UAWH01000005_1_303 or UAWH01000005_1_617 or UAWH01000014_1_220.
- D-Ribulose5-phosphate <-> D-Xylulose5-phosphate in the cytosol. D-Ribulose-5-phosphate 3-epimerase (EC 5.1.3.1), encoded by UAWH01000016_1_95. KEGG R01529; MetaNetX MNXR104083.
- PPi + 6-O-phosphonato-beta-D-fructofuranose -> Phosphate + H+ + 1,6-di-O-phosphonato-beta-D-fructofuranose in the cytosol. diphosphate:beta-D-fructose-6-phosphate 1-phosphotransferase (EC 2.7.1.90), encoded by UAWH01000005_1_41 or UAWH01000005_1_754 or UAWH01000014_1_558.
- L-ribulose-5-phosphate <-> L-Xylulose 5-phosphate in the cytosol. Ribulose Phosphate 3 Epimerase (EC 5.1.3.1), encoded by UAWH01000016_1_95.

Genes: UAWH01000005_1_41, UAWH01000005_1_754, UAWH01000014_1_558, UAWH01000005_1_303, UAWH01000005_1_617, UAWH01000014_1_220, UAWH01000016_1_95

Subsystem: pentose phosphate pathway (non-oxidative branch) II